Cardiolipin Biosynthesis CL(i-12:0/a-25:0/18:2(9Z,11Z)/a-17:0) (SMP0050740, PW051648)

Organism: Homo sapiens
Category: Disease

Description:
Cardiolipin (CL) is an important component of the inner mitochondrial membrane where it constitutes about 20% of the total lipid composition. It is essential for the optimal function of numerous enzymes that are involved in mitochondrial energy metabolism. (Wikipedia) Cardiolipin biosynthesis occurs mainly in the mitochondria, but there also exists an alternative synthesis route for CDP-diacylglycerol that takes place in the endoplasmic reticulum. This second route may supplement this pathway. All membrane-localized enzymes are coloured dark green in the image. First, dihydroxyacetone phosphate (or glycerone phosphate) from glycolysis is used by the cytosolic enzyme glycerol-3-phosphate dehydrogenase [NAD(+)] to synthesize sn-glycerol 3-phosphate. Second, the mitochondrial outer membrane enzyme glycerol-3-phosphate acyltransferase esterifies an acyl-group to the sn-1 position of sn-glycerol 3-phosphate to form 1-acyl-sn-glycerol 3-phosphate (lysophosphatidic acid or LPA). Third, the enzyme 1-acyl-sn-glycerol-3-phosphate acyltransferase converts LPA into phosphatidic acid (PA or 1,2-diacyl-sn-glycerol 3-phosphate) by esterifying an acyl-group to the sn-2 position of the glycerol backbone. PA is then transferred to the inner mitochondrial membrane to continue cardiolipin synthesis. Fourth, magnesium-dependent phosphatidate cytidylyltransferase catalyzes the conversion of PA into CDP-diacylglycerol. Fifth, CDP-diacylglycerol--glycerol-3-phosphate 3-phosphatidyltransferase synthesizes phosphatidylglycerophosphate (PGP). Sixth, phosphatidylglycerophosphatase and protein-tyrosine phosphatase dephosphorylates PGP to form phosphatidylglycerol (PG). Last, cardiolipin synthase catalyzes the synthesis of cardiolipin by transferring a phosphatidyl group from a second CDP-diacylglycerol to PG. It requires a divalent metal cation cofactor. Newly synthesized cardiolipins undergo remodeling, a process carried out by the enzyme tafazzin. A mutated tafazzin gene disrupts this post-synthetic remodeling and causes Barth syndrome (BTHS), an X-linked human disease (PMID: 16973164). BTHS patients seem to lack acyl specificity and consequently, many potential cardiolipin species can exist (PMID: 16226238).

Reactions and transport:
1. NADH + Dihydroxyacetone phosphate + Hydrogen Ion => NAD + Glycerol 3-phosphate; catalyst: Glycerol-3-phosphate dehydrogenase [NAD(+)], cytoplasmic (GPD1)
2. Isododecanoyl-CoA + Glycerol 3-phosphate => Coenzyme A + LPA(i-12:0/0:0); catalyst: Glycerol-3-phosphate acyltransferase 1, mitochondrial (GPAM)
3. LPA(i-12:0/0:0) + Anteisopentacosanoyl-CoA => Coenzyme A + PA(i-12:0/a-25:0); catalyst: 1-acyl-sn-glycerol-3-phosphate acyltransferase epsilon (AGPAT5)
4. PA(i-12:0/a-25:0) + Cytidine triphosphate => CDP-DG(i-12:0/a-25:0) + Pyrophosphate; catalyst: Phosphatidate cytidylyltransferase 2 (CDS2); EC 2.7.7.41
5. CDP-DG(i-12:0/a-25:0) + Glycerol 3-phosphate => Cytidine monophosphate + PGP(i-12:0/a-25:0); catalyst: CDP-diacylglycerol--glycerol-3-phosphate 3-phosphatidyltransferase, mitochondrial (PGS1); EC 2.7.8.5
6. Water + PGP(i-12:0/a-25:0) => PG(i-12:0/a-25:0) + Phosphate; catalyst: Phosphatidylglycerophosphatase and protein-tyrosine phosphatase 1 (PTPMT1)
7. PG(i-12:0/a-25:0) + CDP-DG(18:2(9Z,11Z)/a-17:0) => Cytidine monophosphate + CL(i-12:0/a-25:0/18:2(9Z,11Z)/a-17:0); catalyst: Cardiolipin synthase (CRLS1)

Linked pathways:
Glycolysis via Dihydroxyacetone phosphate

Proteins:
Phosphatidate cytidylyltransferase 2 (CDS2, O95674); Cardiolipin synthase (CRLS1, Q9UJA2); CDP-diacylglycerol--glycerol-3-phosphate 3-phosphatidyltransferase, mitochondrial (PGS1, Q32NB8); Glycerol-3-phosphate acyltransferase 1, mitochondrial (GPAM, Q9HCL2); Glycerol-3-phosphate dehydrogenase [NAD(+)], cytoplasmic (GPD1, P21695); Phosphatidylglycerophosphatase and protein-tyrosine phosphatase 1 (PTPMT1, Q8WUK0); 1-acyl-sn-glycerol-3-phosphate acyltransferase epsilon (AGPAT5, Q9NUQ2)

Metabolites:
Anteisopentacosanoyl-CoA; CDP-DG(18:2(9Z,11Z)/a-17:0); CDP-DG(i-12:0/a-25:0); CL(i-12:0/a-25:0/18:2(9Z,11Z)/a-17:0); Coenzyme A; Cytidine monophosphate; Cytidine triphosphate; Dihydroxyacetone phosphate; Glycerol 3-phosphate; Hydrogen Ion; Isododecanoyl-CoA; LPA(i-12:0/0:0); NAD; NADH; PA(i-12:0/a-25:0); PG(i-12:0/a-25:0); PGP(i-12:0/a-25:0); Phosphate; Pyrophosphate; Water

References:
PMID 16678169, PMID 21173190, PMID 22409430, PMID 18238778, PMID 16460752, PMID 24549054, PMID 7772607, PMID 14702039, PMID 17974005